S41_minglc_871_04-11-2021 (andreas-wagner-uzh/community-assembly-2022): Pantothenate and CoA biosynthesis
Organism: an organism or community that the file does not name
8 reactions.
The model file names no subsystems; reactions are grouped by the subsystem or pathway that their identifiers have in BiGG, VMH, KEGG or MetaCyc, so a group may be only a fragment of its pathway.

- 2 Pyruvate → CO2 + ALCTT in the cytosol. 2-Acetolactate pyruvate-lyase (carboxylating), no gene assigned.
- NADPH + H+ + ALCTT → NADP + 2,3-Dihydroxy-isovalerate in the cytosol. 2,3-Dihydroxy-3-methylbutanoate:NADP+ oxidoreductase (isomerizing), no gene assigned.
- 2,3-Dihydroxy-isovalerate → H2O + 3mob in the cytosol. 2,3-Dihydroxy-3-methylbutanoate hydro-lyase, no gene assigned.
- NAD + (R)-3,3-Dimethylmalate ⇌ NADH + CO2 + H+ + 3mob in the cytosol. (R)-3,3-Dimethylmalate:NAD+ oxidoreductase (decarboxylating), no gene assigned.
- NAD + pant-R ⇌ NADH + H+ + (R)-4-Dehydropantoate in the cytosol. rxn01789, no gene assigned.
- H2O + NAD + (R)-4-Dehydropantoate ⇌ NADH + H+ + (R)-3,3-Dimethylmalate in the cytosol. (R)-4-dehydropantoate:NAD+ 4-oxidoreductase, no gene assigned.
- H2O + dpcoa ⇌ AMP + pan4p in the cytosol. Dephospho-CoA nucleotidohydrolase, no gene assigned.
- ATP + L-Cysteine + 4-phosphopantothenate → PPi + AMP + (R)-4'-Phosphopantothenoyl-L-cysteine in the cytosol. (R)-4'-Phosphopantothenate:L-cysteine ligase, no gene assigned.